KBase model GCF_000072485.1: Pyruvate metabolism
Organism: Stenotrophomonas maltophilia K279a
11 reactions and 13 genes.
The model file names no subsystems; reactions are grouped by the subsystem or pathway that their identifiers have in BiGG, VMH, KEGG or MetaCyc, so a group may be only a fragment of its pathway.

reaction | equation | compartment | EC | gene rule | PMID
(S)-lactaldehyde:NAD+ oxidoreductase | H2O + NAD + L-Lactaldehyde <=> NADH + 2 H+ + L-Lactate | cytosol | 1.2.1.-, 1.2.1.21, 1.2.1.22 | SMLT_RS10250 | -
(S)-Lactate:ferricytochrome-c 2-oxidoreductase | 2 Cytochrome c3+ + L-Lactate <=> Pyruvate + 2 H+ + 2 Cytochrome c2+ | cytosol | 1.1.2.3 | SMLT_RS13830 | -
(R)-Lactate:ferricytochrome-c 2-oxidoreductase | 2 Cytochrome c3+ + D-Lactate <=> Pyruvate + 2 H+ + 2 Cytochrome c2+ | cytosol | 1.1.2.4 | SMLT_RS06490 and SMLT_RS13825 and SMLT_RS03515 | -
ATP:pyruvate,water phosphotransferase | H2O + ATP + Pyruvate => Phosphate + AMP + Phosphoenolpyruvate + 3 H+ | cytosol | 2.7.9.2 | SMLT_RS14180 | -
phosphate:oxaloacetate carboxy-lyase (adding phosphate;phosphoenolpyruvate-forming) | Phosphate + Oxaloacetate + H+ <=> H2O + CO2 + Phosphoenolpyruvate | cytosol | 4.1.1.31 | SMLT_RS03700 | -
(R)-Lactate:NAD+ oxidoreductase | NAD + D-Lactate <=> NADH + Pyruvate + H+ | cytosol | 1.1.1.28 | SMLT_RS06490 and SMLT_RS13825 and SMLT_RS03515 | -
(R)-S-Lactoylglutathione hydrolase | H2O + (R)-S-Lactoylglutathione => GSH + H+ + D-Lactate | cytosol | 3.1.2.6 | SMLT_RS04810 and SMLT_RS21785 | -
(R)-S-Lactoylglutathione methylglyoxal-lyase (isomerizing) | (R)-S-Lactoylglutathione <=> GSH + 2-Oxopropanal | cytosol | 4.4.1.5 | SMLT_RS19490 | -
acetyl-CoA:glyoxylate C-acetyltransferase (thioester-hydrolysing, carboxymethyl-forming) | H2O + Acetyl-CoA + Glyoxalate => CoA + H+ + L-Malate | cytosol | 2.3.3.9, 4.1.3.2 | SMLT_RS01085 | -
(S)-Malate:(acceptor) oxidoreductase | FAD + H+ + L-Malate <=> Oxaloacetate + FADH2 | cytosol | 1.1.5.4 | SMLT_RS05995 | -
(S)-Malate:NADP+ oxidoreductase(oxaloacetate-decarboxylating) | NADP + L-Malate => NADPH + CO2 + Pyruvate | cytosol | 1.1.1.40 | SMLT_RS18770 | -